D-Alanine metabolism in Legionella clemsonensis
Subsystem of 1867846.3 (emmamglass/ProbioticsAndWomensHealth), a genome-scale metabolic model of Legionella clemsonensis. It holds 3 reactions and 4 genes.
The model file names no subsystems; reactions are grouped by the subsystem or pathway that their identifiers have in BiGG, VMH, KEGG or MetaCyc, so a group may be only a fragment of its pathway.
Gene identifiers with a prefix, such as lcd:clem_09590, appear to be sequence matches in KEGG and can belong to other species.

1. ALAR, EC 5.1.1.1
   L-Alanine <-> D-Alanine  (cytosol)
   Genes: lcd:clem_09590

2. ALAALAr, EC 6.3.2.4
   ATP + 2 D-Alanine -> ADP + Phosphate + H+ + Ala-Ala  (cytosol)
   Genes: lcd:clem_01905 or gme:Gmet_0415

3. D-Alanine Aminotransferase, EC 2.6.1.21
   2-Oxoglutarate + D-Alanine <-> Pyruvate + D-Glutamate  (cytosol)
   Genes: lcd:clem_06650